LF82 (PaulineGHG/aucomana): peptidoglycan biosynthesis IV (Enterococcus faecium)
Organism: an organism or community that the file does not name
5 reactions and 10 genes.

- 2 ditrans,octacis-undecaprenyldiphospho-N-acetyl-(N-acetylglucosaminyl)muramoyl-L-alanyl-γ-D-isoglutaminyl-N-(β-D-asparaginyl)-L-lysyl-D-alanyl-D-alanine → H+ + a peptidoglycan dimer (E. faeciums) + di-trans,octa-cis-undecaprenyl diphosphate in the cytosol. RXN-11350, encoded by (LF82_1391) or (LF82_0760) or (LF82_1405) or (LF82_1390).
- 2 a peptidoglycan dimer (E. faeciums) + H+ → a peptidoglycan tetramer with a D,D cross-link (Enterococcus faecium) + D-alanine in the cytosol. RXN-11351, encoded by (LF82_0431) or (LF82_0429) or (LF82_0430) or (LF82_0432).
- UDP-N-acetyl-α-D-muramoyl-L-alanyl-γ-D-glutamyl-L-lysyl-D-alanyl-D-alanine + di-trans,octa-cis-undecaprenyl phosphate ⇌ undecaprenyl-diphospho-N-acetylmuramoyl-L-alanyl-γ-D-glutamyl-L-lysyl- D-alanyl-D-alanine + UMP in the cytosol. MraY transferase, encoded by LF82_1388.
- undecaprenyl-diphospho-N-acetylmuramoyl-L-alanyl-γ-D-glutamyl-L-lysyl- D-alanyl-D-alanine + UDP-N-acetyl-α-D-glucosamine → H+ + ditrans,octacis-undecaprenyldiphospho-N-acetyl-(N-acetyl-β-D-glucosaminyl)muramoyl-L-alanyl-γ-D-glutamyl-L-lysyl-D-alanyl-D-alanine + UDP in the cytosol. MurG transferase, encoded by LF82_1421.
- a peptidoglycan with (L-alanyl-γ-D-glutamyl-L-lysyl-D-alanyl-D-alanine) pentapeptide + ditrans,octacis-undecaprenyldiphospho-N-acetyl-(N-acetyl-β-D-glucosaminyl)muramoyl-L-alanyl-γ-D-glutamyl-L-lysyl-D-alanyl-D-alanine → di-trans,octa-cis-undecaprenyl diphosphate + a peptidoglycan with (L-alanyl-γ-D-glutamyl-L-lysyl-D-alanyl-D-alanine) pentapeptide in the cytosol. RXN-15521, encoded by (LF82_1391) or (LF82_1405) or (LF82_0760) or (LF82_1390).